# De Novo Triacylglycerol Biosynthesis TG(20:3(5Z,8Z,11Z)/22:0/24:1(15Z)) (SMP0091933, PW092954)

Organism: Rattus norvegicus
Category: Metabolic

## Summary
A triglyceride (TG, triacylglycerol, TAG, or triacylglyceride) is an ester derived from glycerol and three fatty acids. Triglycerides are the main constituents of body fat in humans and other animals, as well as vegetable fat. They are also present in the blood to enable the bidirectional transference of adipose fat and blood glucose from the liver, and are a major component of human skin oils (Wikipedia). De novo biosynthesis of triglycerides is also known as the phosphatidic acid pathway, and it is mainly associated with the liver and adipose tissue. All membrane-localized enzymes are coloured dark green in the image. First, dihydroxyacetone phosphate (or glycerone phosphate) from glycolysis is used by the cytosolic enzyme glycerol-3-phosphate dehydrogenase [NAD(+)] to synthesize sn-glycerol 3-phosphate. Second, the mitochondrial outer membrane enzyme glycerol-3-phosphate acyltransferase esterifies an acyl-group to the sn-1 position of sn-glycerol 3-phosphate to form 1-acyl-sn-glycerol 3-phosphate (lysophosphatidic acid or LPA). The next three steps are localized to the endoplasmic reticulum membrane. The enzyme 1-acyl-sn-glycerol-3-phosphate acyltransferase converts LPA into phosphatidic acid (1,2-diacyl-sn-glycerol 3-phosphate) by esterifying an acyl-group to the sn-2 position of the glycerol backbone. Next, magnesium-dependent phosphatidate phosphatase catalyzes the conversion of phosphatidic acid into diacylglycerol. Last, the enzyme diacylglycerol O-acyltransferase synthesizes triacylglycerol from diacylglycerol and a fatty acyl-CoA.

## Reactions
1. NADH + Dihydroxyacetone phosphate + Hydrogen Ion => NAD + Glycerol 3-phosphate; enzyme: Glycerol-3-phosphate dehydrogenase [NAD(+)], cytoplasmic (Gpd1l)
2. Meadoyl-CoA + Glycerol 3-phosphate => Coenzyme A + LPA(20:3(5Z,8Z,11Z)/0:0); enzyme: Glycerol-3-phosphate acyltransferase 2, mitochondrial (Gpat2)
3. Transport: LPA(20:3(5Z,8Z,11Z)/0:0) [Mitochondrial Outer Membrane] => LPA(20:3(5Z,8Z,11Z)/0:0) [Endoplasmic Reticulum Membrane]
4. Docosanoyl-CoA + LPA(20:3(5Z,8Z,11Z)/0:0) => Coenzyme A + PA(20:3(5Z,8Z,11Z)/22:0); enzyme: 1-acylglycerol-3-phosphate O-acyltransferase 1
5. Water + PA(20:3(5Z,8Z,11Z)/22:0) => Phosphate + DG(20:3(5Z,8Z,11Z)/22:0/0:0); enzyme: Lipin 2
6. Nervonoyl-CoA + DG(20:3(5Z,8Z,11Z)/22:0/0:0) => Coenzyme A + TG(20:3(5Z,8Z,11Z)/22:0/24:1(15Z)); enzyme: Diacylglycerol O-acyltransferase (Dgat1)

## Linked pathways
Glycolysis via Dihydroxyacetone phosphate

## Proteins
Glycerol-3-phosphate dehydrogenase [NAD(+)] (Gpd1l, D3ZAP9); Glycerol-3-phosphate acyltransferase 2, mitochondrial (Gpat2, D3ZI76); 1-acylglycerol-3-phosphate O-acyltransferase 1; Lipin 2; Diacylglycerol O-acyltransferase 1 (Dgat1, Q9ERM3)

## Metabolites
Coenzyme A; DG(20:3(5Z,8Z,11Z)/22:0/0:0); Dihydroxyacetone phosphate; Docosanoyl-CoA; Glycerol 3-phosphate; Hydrogen Ion; LPA(20:3(5Z,8Z,11Z)/0:0); Meadoyl-CoA; NAD; NADH; Nervonoyl-CoA; PA(20:3(5Z,8Z,11Z)/22:0); Phosphate; TG(20:3(5Z,8Z,11Z)/22:0/24:1(15Z)); Water